AGORA 1.03 Rothia dentocariosa ATCC 17931: Nucleotide salvage pathway
Organism: Rothia dentocariosa ATCC 17931
4 reactions and 5 genes.

1. Adenine Phosphoribosyltransferase (ADPT), EC 2.4.2.7, 2.4.2.8
   Adenine + 5-Phospho-alpha-D-ribose 1-diphosphate => AMP + Diphosphate  (cytosol)
   Genes: g.3274.peg.842

2. Guanine Phosphoribosyltransferase (GUAPRT), EC 2.4.2.22, 2.4.2.7, 2.4.2.8
   Guanine + 5-Phospho-alpha-D-ribose 1-diphosphate => GMP + Diphosphate  (cytosol)
   Genes: g.3274.peg.1727

3. Hypoxanthine Phosphoribosyltransferase (Hypoxanthine) (HXPRT), EC 2.4.2.8
   Hypoxanthine + 5-Phospho-alpha-D-ribose 1-diphosphate => IMP + Diphosphate  (cytosol)
   Genes: g.3274.peg.1727

4. uracil phosphoribosyltransferase (UPPRT), EC 2.4.2.9
   5-Phospho-alpha-D-ribose 1-diphosphate + uracil => Diphosphate + UMP  (cytosol)
   Genes: g.3274.peg.1791 and (g.3274.peg.1791 or g.3274.peg.1450 or g.3274.peg.1188)